Pathway: Nucleotide excision repair - Burkholderia mallei 2002734299
KEGG pathway bmab03420
Organism: Burkholderia mallei 2002734299 (Prokaryotes > Bacteria > Betaproteobacteria > Burkholderia)
Derived from the reference map by orthology, which does not show that the pathway is active here.
Class: Genetic Information Processing > Replication and repair

Nucleotide excision repair (NER) is a mechanism to recognize and repair bulky DNA damage caused by compounds, environmental carcinogens, and exposure to UV-light. In humans hereditary defects in the NER pathway are linked to at least three diseases: xeroderma pigmentosum (XP), Cockayne syndrome (CS), and trichothiodystrophy (TTD). The repair of damaged DNA involves at least 30 polypeptides within two different sub-pathways of NER known as transcription-coupled repair (TCR-NER) and global genome repair (GGR-NER). TCR refers to the expedited repair of lesions located in the actively transcribed strand of genes by RNA polymerase II (RNAP II). In GGR-NER the first step of damage recognition involves XPC-hHR23B complex together with XPE complex (in prokaryotes, uvrAB complex). The following steps of GGR-NER and TCR-NER are similar.

Genes
mfd (BM45_1419): transcription-repair coupling factor [K03723; EC 5.6.2.4]
uvrA (BM45_4372): excinuclease ABC subunit A [K03701]
uvrA (BM45_2896): excinuclease ABC subunit A [K03701]
uvrB (BM45_3759): excinuclease ABC subunit B [K03702]
uvrC (BM45_980): excinuclease ABC subunit C [K03703]
BM45_1886: hypothetical protein [K03657; EC 5.6.2.4]
polA (BM45_4213): DNA polymerase I [K02335; EC 2.7.7.7]
ligA (BM45_1355): DNA ligase, NAD-dependent [K01972; EC 6.5.1.2]
BM45_3234: DEAD_2 family protein [K10844; EC 5.6.2.3]
